# Mycolic acid biosynthesis - Agrobacterium tumefaciens Ach5
KEGG pathway atf00074
Organism: Agrobacterium tumefaciens Ach5 (Prokaryotes > Bacteria > Alphaproteobacteria > Agrobacterium)
Derived from the reference map by orthology, which does not show that the pathway is active here.
Class: Metabolism > Lipid metabolism

[Reactions]
  Acetyl-CoA => Malonyl-CoA. ATP + Acetyl-CoA + HCO3- <=> ADP + Orthophosphate + Malonyl-CoA (R00742, EC 6.4.1.2). Catalysed by acetyl-CoA/propionyl-CoA/long-chain acyl-CoA carboxylase, biotin carboxylase, biotin carboxyl carrier protein: Ach5_36930.
  Malonyl-CoA + Acyl-carrier protein => Malonyl-[acyl-carrier protein]. Malonyl-CoA + Acyl-carrier protein <=> CoA + Malonyl-[acyl-carrier protein] (R01626, EC 2.3.1.39). Catalysed by [acyl-carrier-protein] S-malonyltransferase: fabD (Ach5_10120).
  Very-long-chain acyl-CoA => Very-long-chain alpha-carboxyacyl-CoA. ATP + Very-long-chain acyl-CoA + HCO3- <=> ADP + Orthophosphate + Very-long-chain alpha-carboxyacyl-CoA (R13256, EC 6.4.1.-). Catalysed by acetyl-CoA/propionyl-CoA/long-chain acyl-CoA carboxylase, biotin carboxylase, biotin carboxyl carrier protein: Ach5_36930.
  Apo-[acyl-carrier protein] => Acyl-carrier protein. CoA + Apo-[acyl-carrier protein] <=> Adenosine 3',5'-bisphosphate + Acyl-carrier protein (R01625, EC 2.7.8.7). Catalysed by holo-[acyl-carrier protein] synthase: acpS (Ach5_09510); enterobactin synthetase component D / holo-[acyl-carrier protein] synthase: Ach5_41000.

[Other genes on the map]
  acpP (Ach5_10140): acyl carrier protein [K02078]
  acpP (Ach5_29760): acyl carrier protein [K02078]
